Cell wall biosynthesis in Escherichia coli DEC9C
Subsystem of AGORA2 Escherichia coli DEC9C, a genome-scale metabolic model of Escherichia coli DEC9C, version 2.01. It holds 39 reactions and 39 genes.

1. R07384 (CDPEAS)
   CMP + 2 H+ + Plasmenylethanolamine <-> 1-Alkenyl-2-acylglycerol + CDP-ethanolamine(1-)  (cytosol)
   Genes: WP_000964126.1 or BD56_RS23385

2. Ethanolamine ammonia-lyase (ETHAAL), EC 4.3.1.7
   Ethanolamine -> Acetaldehyde + Ammonium  (cytosol)
   Genes: (BD56_RS10635 or WP_000769961.1) or (WP_000372364.1 or BD56_RS10640) or (BD56_RS17220 or WP_000423729.1)

3. Ethanolamine phosphorylase (ETHAP), EC 4.99.1.-
   Ethanolamine + phosphate -> (2-Aminoethyl)phosphonate + Hydrogen peroxide  (cytosol)
   Genes: BD56_RS05585

4. glucosamine-1-phosphate N-acetyltransferase (G1PACT), EC 2.3.1.157
   Acetyl-CoA + D-Glucosamine 1-phosphate -> N-Acetyl-D-glucosamine 1-phosphate + CoA + H+  (cytosol)
   Genes: 868177.3.4337_5_4.peg

5. glutamine synthetase (uaaAgld) (GLNSP1), EC 6.3.1.2
   ATP + Ammonium + Undecaprenyl-diphospho-N-acetylmuramoyl-(N-acetylglucosamine)-L-alanyl-D-glutamyl-L-lysyl-D-alanyl-D-alanine -> ADP + H+ + phosphate + Undecaprenyl-diphospho-N-acetylmuramoyl-(N-acetylglucosamine)-L-alanyl-D-glutaminyl-L-lysyl-D-alanyl-D-alanine  (cytosol)
   Genes: BD56_RS04570

6. 3-hydroxybutyryl-CoA dehydrogenase (HBCD), EC 1.1.1.157
   3-hydroxyadipyl-CoA + NAD+ -> 2 H+ + NADH + 3-Oxoadipyl-CoA  (cytosol)

7. Hexadecanoyl(palmitoyl)-glycerol-3-phosphate O-acyltransferase (HDG3PACT)
   Glycerol 3-phosphate + fa6coa,Iso-C16:0 CoA Isohexadecanoyl-CoA <-> 1-hexadecanoyl-sn-glycerol 3-phosphate + CoA  (cytosol)
   Genes: (WP_001272796.1 or BD56_RS17390) or (BD56_RS06935 and BD56_RS18080)

8. phosphoglucosamine mutase (PGAMT), EC 5.4.2.10
   D-Glucosamine 1-phosphate <-> D-Glucosamine 6-phosphate  (cytosol)
   Genes: 868177.3.3872_3.peg

9. Stearoyl-glycerol-3-phosphate O-acyltransferase (SGAT)
   Glycerol 3-phosphate + Stearoyl-CoA (n-C18:0CoA) -> 1-octadecanoyl-sn-glycerol 3-phosphate + CoA  (cytosol)
   Genes: (BD56_RS17390 or WP_001272796.1) or (BD56_RS18080 and BD56_RS06935)

10. Tetradecanoyl-CoA(myristoyl)-glycerol-3-phosphate O-acyltransferase (TDG3PACT)
   Glycerol 3-phosphate + Tetradecanoyl-CoA (n-C14:0CoA) <-> 1-tetradecanoyl-sn-glycerol 3-phosphate + CoA  (cytosol)
   Genes: (WP_001272796.1 or BD56_RS17390) or (BD56_RS06935 and BD56_RS18080)

11. dTDP-4-amino-4,6-dideoxy-D-glucose transaminase (TDPAGTA), EC 2.6.1.59
   dTDP-4-dehydro-6-deoxy-alpha-D-glucose(2-) + L-glutamate -> 2-Oxoglutarate + dTDP-4-amino-4,6-dideoxy-D-galactose  (cytosol)
   Genes: BD56_RS02830

12. dTDP-4-amino-4,6-dideoxy-D-glucose acetyltransferase (TDPADGAT), EC 2.3.1.210
   Acetyl-CoA + dTDP-4-amino-4,6-dideoxy-D-galactose -> CoA + dTDP-4-acetamido-4,6-dideoxy-D-galactose + H+  (cytosol)
   Genes: BD56_RS02835

13. DTDP-4-Dehydrorhamnose 3, 5-Epimerase (TDPDRE), EC 5.1.3.13
   dTDP-4-dehydro-6-deoxy-alpha-D-glucose(2-) -> dTDP-4-dehydro-6-deoxy-L-mannose(2-)  (cytosol)
   Genes: WP_001100797.1 or BD56_RS12890

14. myristoyl-lipoteichoic acid synthesis (n=24), linked, N-acetylglucosamine substituted (TECA5S140), EC 2.7.8.-
   Myristoyllipoteichoic acid (n=24), linked, unsubstituted + 24 UDP-N-acetyl-alpha-D-glucosamine(2-) <-> 24 H+ + Myristoyllipoteichoic acid (n=24), linked, N-acetyl-D-glucosamine + 24 UDP  (cytosol)
   Genes: BD56_RS02865

15. palmitoyl-lipoteichoic acid synthesis (n=24), linked, N-acetylglucosamine substituted (TECA5S160), EC 2.7.8.-
   Palmitoyllipoteichoic acid (n=24), linked, unsubstituted + 24 UDP-N-acetyl-alpha-D-glucosamine(2-) <-> 24 H+ + Palmitoyllipoteichoic acid (n=24), linked, N-acetyl-D-glucosamine + 24 UDP  (cytosol)
   Genes: BD56_RS02865

16. stearoyl-lipoteichoic acid synthesis (n=24), linked, N-acetylglucosamine substituted (TECA5S180), EC 2.7.8.-
   Stearoyllipoteichoic acid (n=24), linked, unsubstituted + 24 UDP-N-acetyl-alpha-D-glucosamine(2-) <-> 24 H+ + Stearoyllipoteichoic acid (n=24), linked, N-acetyl-D-glucosamine + 24 UDP  (cytosol)
   Genes: BD56_RS02865

17. anteisopentadecanoyl-lipoteichoic acid synthesis (n=24), linked, N-acetylglucosamine substituted (TECA5SAI15), EC 2.7.8.-
   Anteisopentadecanoyllipoteichoic acid (n=24), linked, unsubstituted + 24 UDP-N-acetyl-alpha-D-glucosamine(2-) <-> Anteisopentadecanoyllipoteichoic acid (n=24), linked, N-acetyl-D-glucosamine + 24 H+ + 24 UDP  (cytosol)
   Genes: BD56_RS02865

18. anteisoheptadecanoyl-lipoteichoic acid synthesis (n=24), linked, N-acetylglucosamine substituted (TECA5SAI17), EC 2.7.8.-
   Anteisoheptadecanoyllipoteichoic acid (n=24), linked, unsubstituted + 24 UDP-N-acetyl-alpha-D-glucosamine(2-) <-> Anteisoheptadecanoyllipoteichoic acid (n=24), linked, N-acetyl-D-glucosamine + 24 H+ + 24 UDP  (cytosol)
   Genes: BD56_RS02865

19. isotetradecanoyl-lipoteichoic acid synthesis (n=24), linked, N-acetylglucosamine substituted (TECA5SI14), EC 2.7.8.-
   Isotetradecanoyllipoteichoic acid (n=24), linked, unsubstituted + 24 UDP-N-acetyl-alpha-D-glucosamine(2-) <-> 24 H+ + Isotetradecanoyllipoteichoic acid (n=24), linked, N-acetyl-D-glucosamine + 24 UDP  (cytosol)
   Genes: BD56_RS02865

20. isopentadecanoyl-lipoteichoic acid synthesis (n=24), linked, N-acetylglucosamine substituted (TECA5SI15), EC 2.7.8.-
   Isopentadecanoyllipoteichoic acid (n=24), linked, unsubstituted + 24 UDP-N-acetyl-alpha-D-glucosamine(2-) <-> 24 H+ + Isopentadecanoyllipoteichoic acid (n=24), linked, N-acetyl-D-glucosamine + 24 UDP  (cytosol)
   Genes: BD56_RS02865

21. isohexadecanoyl-lipoteichoic acid synthesis (n=24), linked, N-acetylglucosamine substituted (TECA5SI16), EC 2.7.8.-
   Isohexadecanoyllipoteichoic acid (n=24), linked, unsubstituted + 24 UDP-N-acetyl-alpha-D-glucosamine(2-) <-> 24 H+ + Isohexadecanoyllipoteichoic acid (n=24), linked, N-acetyl-D-glucosamine + 24 UDP  (cytosol)
   Genes: BD56_RS02865

22. isoheptadecanoyl-lipoteichoic acid synthesis (n=24), linked, N-acetylglucosamine substituted (TECA5SI17), EC 2.7.8.-
   Isoheptadecanoyllipoteichoic acid (n=24), linked, unsubstituted + 24 UDP-N-acetyl-alpha-D-glucosamine(2-) <-> 24 H+ + Isoheptadecanoyllipoteichoic acid (n=24), linked, N-acetyl-D-glucosamine + 24 UDP  (cytosol)
   Genes: BD56_RS02865

23. UDP-N-acetylenolpyruvoylglucosamine reductase (UAPGR), EC 1.1.1.158
   H+ + NADPH + UDP-N-acetyl-3-O-(1-carboxyvinyl)-D-glucosamine -> NADP+ + UDP-N-acetylmuramate  (cytosol)
   Genes: BD56_RS02495 or WP_001016695.1

24. UDP-N-acetylmuramoyl-L-alanine synthetase (UAMAS), EC 6.3.2.8
   L-alanine + ATP + UDP-N-acetylmuramate -> ADP + H+ + phosphate + UDP-N-acetylmuramoyl-L-alanine  (cytosol)
   Genes: BD56_RS23365 or (WP_000044868.1 or WP_000919227.1)

25. UDP-N-acetylmuramoyl-L-alanyl-D-glutamate synthetase (UAMAGS), EC 6.3.2.9
   ATP + D-Glutamate + UDP-N-acetylmuramoyl-L-alanine -> ADP + H+ + phosphate + UDP-N-acetylmuramoyl-L-alanyl-D-glutamate  (cytosol)
   Genes: BD56_RS23380

26. UDP-N-acetylmuramoyl-L-alanyl-D-glutamate:L-lysine ligase (AMAGLL)
   ATP + L-lysine + UDP-N-acetylmuramoyl-L-alanyl-D-glutamate <-> ADP + H+ + phosphate + UDP-N-acetylmuramoyl-L-alanyl-alpha-D-glutamyl-L-lysine  (cytosol)
   Genes: BD56_RS08065 or WP_000192748.1

27. UDP-N-acetylmuramoyl-L-alanyl-D-glutamyl-meso-2,6-diaminopimelate synthetase (UAAGDS), EC 6.3.2.13
   meso-2,6-Diaminoheptanedioate + ATP + UDP-N-acetylmuramoyl-L-alanyl-D-glutamate -> ADP + H+ + phosphate + UDP-N-acetylmuramoyl-L-alanyl-D-gamma-glutamyl-meso-2,6-diaminopimelate  (cytosol)
   Genes: BD56_RS23395

28. UDP-N-acetylmuramoyl-L-alanyl-D-glutamyl-meso-2,6-diaminopimeloyl-D-alanyl-D-alanine synthetase (UGMDDS), EC 6.3.2.15
   D-Alanyl-D-alanine + ATP + UDP-N-acetylmuramoyl-L-alanyl-D-gamma-glutamyl-meso-2,6-diaminopimelate -> ADP + H+ + phosphate + UDP-N-acetylmuramoyl-L-alanyl-D-glutamyl-meso-2,6-diaminopimeloyl-D-alanyl-D-alanine  (cytosol)

29. phospho-N-acetylmuramoyl-pentapeptide-transferase (meso-2,6-diaminopimelate) (PAPPT3), EC 2.7.8.13
   Undecaprenyl phosphate + UDP-N-acetylmuramoyl-L-alanyl-D-glutamyl-meso-2,6-diaminopimeloyl-D-alanyl-D-alanine -> Undecaprenyl-diphospho-N-acetylmuramoyl-L-alanyl-D-glutamyl-meso-2,6-diaminopimeloyl-D-alanyl-D-alanine + UMP  (cytosol)
   Genes: WP_000964126.1 or BD56_RS23385

30. UDP-N-acetylglucosamine-N-acetylmuramyl-(pentapeptide)pyrophosphoryl-undecaprenol N-acetylglucosamine transferase (UAGPT3), EC 2.4.1.227
   UDP-N-acetyl-alpha-D-glucosamine(2-) + Undecaprenyl-diphospho-N-acetylmuramoyl-L-alanyl-D-glutamyl-meso-2,6-diaminopimeloyl-D-alanyl-D-alanine -> H+ + Undecaprenyl-diphospho-N-acetylmuramoyl-(N-acetylglucosamine)-L-ala-D-glu-meso-2,6-diaminopimeloyl-D-ala-D-ala + UDP  (cytosol)
   Genes: BD56_RS23370 or WP_000016559.1

31. glutamine synthetase (uaagmda) (GLNSP3), EC 6.3.1.2
   ATP + Ammonium + Undecaprenyl-diphospho-N-acetylmuramoyl-(N-acetylglucosamine)-L-ala-D-glu-meso-2,6-diaminopimeloyl-D-ala-D-ala -> ADP + H+ + phosphate + Undecaprenyl-diphospho-N-acetylmuramoyl-(N-acetylglucosamine)-L-alanyl-D-glutaminyl-meso-2,6-diaminopimeloyl-D-alanyl-D-alanine  (cytosol)
   Genes: BD56_RS04570

32. Peptidoglycan subunit synthesis (PEPGLY)
   Peptidoglycan polymer (n-1 subunits) + H+ + Undecaprenyl-diphospho-N-acetylmuramoyl-(N-acetylglucosamine)-L-ala-D-glu-meso-2,6-diaminopimeloyl-D-ala-D-ala -> Peptidoglycan polymer (n subunits) + CO2 + Undecaprenyl diphosphate  (cytosol)
   Genes: BD56_RS23085 or BD56_RS05455

33. undecaprenyl-diphosphatase (UDCPDP), EC 3.6.1.27
   H2O + Undecaprenyl diphosphate -> H+ + phosphate + Undecaprenyl phosphate  (cytosol)
   Genes: WP_001429876.1 or BD56_RS06945 or WP_001305111.1

34. UDP-N-acetylglucosamine:undecaprenylphosphate N-acetylglucosamine -1-phosphate transferase (ACGAMT), EC 2.7.8.33
   UDP-N-acetyl-alpha-D-glucosamine(2-) + Undecaprenyl phosphate -> UMP + Undecaprenyl diphospho N-acetyl-glucosamine  (cytosol)
   Genes: BD56_RS02865

35. phospho-N-acetylmuramoyl-pentapeptide-transferase (gamma-glutamate) (PAPPT2), EC 2.7.8.13
   UDP-N-acetylmuramoyl-L-alanyl-gamma-D-glutamyl-L-lysyl-D-alanyl-D-alanine + Undecaprenyl phosphate -> Undecaprenyl-diphospho-N-acetylmuramoyl-L-alanyl-gamma-D-glutamyl-L-lysyl-D-alanyl-D-alanine + UMP  (cytosol)
   Genes: BD56_RS23385 or WP_000964126.1

36. UDP-N-acetylglucosamine-N-acetylmuramyl-(pentapeptide)pyrophosphoryl-undecaprenol N-acetylglucosamine transferase (UAGPT2), EC 2.4.1.227
   Undecaprenyl-diphospho-N-acetylmuramoyl-L-alanyl-gamma-D-glutamyl-L-lysyl-D-alanyl-D-alanine + UDP-N-acetyl-alpha-D-glucosamine(2-) -> H+ + Undecaprenyl-diphospho-N-acetylmuramoyl-(N-acetylglucosamine)-L-alanyl-gamma-D-glutamyl-L-lysyl-D-alanyl-D-alanine + UDP  (cytosol)
   Genes: BD56_RS23370 or WP_000016559.1

37. glutamine synthetase (uaaGgla) (GLNSP2), EC 6.3.1.2
   ATP + Ammonium + Undecaprenyl-diphospho-N-acetylmuramoyl-(N-acetylglucosamine)-L-alanyl-gamma-D-glutamyl-L-lysyl-D-alanyl-D-alanine -> ADP + H+ + phosphate + Undecaprenyl-diphospho-N-acetylmuramoyl-(N-acetylglucosamine)-L-alanyl-D-isoglutaminyl-L-lysyl-D-alanyl-D-alanine  (cytosol)
   Genes: BD56_RS04570

38. Undecaprenyl diphosphate synthase (UDCPDPS), EC 2.5.1.31
   Farnesyl diphosphate + 8 Isopentenyl diphosphate -> 8 Diphosphate + Undecaprenyl diphosphate  (cytosol)
   Genes: BD56_RS22975

39. URFGTT, EC 2.1.1.-
   2-Octaprenyl-6-methoxy-1,4-benzoquinone + S-Adenosyl-L-methionine -> 2-Octaprenyl-3-methyl-6-methoxy-1,4-benzoquinone + S-Adenosyl-L-homocysteine + H+  (cytosol)
   Genes: 868177.3.4638_13.peg

Genes: BD56_RS02865, BD56_RS08065, WP_000192748.1, WP_000964126.1, BD56_RS23385, BD56_RS10635, WP_000769961.1, WP_000372364.1, BD56_RS10640, BD56_RS17220, WP_000423729.1, BD56_RS05585, 868177.3.4337_5_4.peg, BD56_RS04570, WP_001272796.1, BD56_RS17390, BD56_RS06935, BD56_RS18080, BD56_RS23085, BD56_RS05455, 868177.3.3872_3.peg, BD56_RS02835, BD56_RS02830, WP_001100797.1, BD56_RS12890, BD56_RS23395, BD56_RS23370, WP_000016559.1, BD56_RS23380, BD56_RS23365, WP_000044868.1, WP_000919227.1, BD56_RS02495, WP_001016695.1, WP_001429876.1, BD56_RS06945, WP_001305111.1, BD56_RS22975, 868177.3.4638_13.peg